Tryptophan metabolism in an organism or community that the file does not name
Subsystem of SRR9220350.asm1 (Gibbons-Lab/2021_microbiome_course_data), a genome-scale metabolic model of an organism or community that the file does not name. It holds 5 reactions and 8 genes.
The model file names no subsystems; reactions are grouped by the subsystem or pathway that their identifiers have in BiGG, VMH, KEGG or MetaCyc, so a group may be only a fragment of its pathway.

- H+ + L-Tryptophan → CO2 + Tryptamine cytosol in the cytosol. L-Tryptophan decarboxy-lyase (EC 4.1.1.28), no gene assigned. Rhea 30339, 30340; KEGG R00685; MetaNetX MNXR101250.
- H2O + O2 + Tryptamine cytosol → Hydrogen peroxide + Indole 3 acetaldehyde + Ammonium in the cytosol. Tryptamine:oxygen oxidoreductase(deaminating)(flavin-containing) (EC 1.4.3.21, 1.4.3.22, 1.4.3.4, 1.4.3.5, 1.4.3.6, 1.5.3.17), encoded by k141_149_12. KEGG R02173; MetaNetX MNXR104952.
- H2O + Indole 3 acetaldehyde + NAD+ → 2 H+ + Indole 3 acetate + NADH in the cytosol. Aldehyde dehydrogenase (indole-3-acetaldehyde, NAD) (EC 1.2.1.3), encoded by k141_198_51 or k141_212_6. Rhea 30867, 30868; KEGG R02678; MetaNetX MNXR95744.
- 2 Oxoadipate + CoA + NAD+ → CO2 + Glutaryl-CoA mitochondria + NADH in the cytosol. ODH2E, encoded by k141_8_25.
- 2-Oxoglutarate + L-Tryptophan ⇌ L-Glutamate + Indolepyruvate in the cytosol. Tryptophan transaminase (EC 2.6.1.27), encoded by k141_168_47 or k141_190_20 or k141_51_21 or k141_51_93. Rhea 14093, 14094; KEGG R00684; MetaNetX MNXR104947.